Aminobenzoate degradation - Nocardioides sp. LMS-CY
KEGG pathway nocl00627
Organism: Nocardioides sp. LMS-CY (Prokaryotes > Bacteria > Actinomycetota > Nocardioides)
Genes are placed on KEGG's reference pathway by orthology. The organism may not use every step.
Only part of this genome's gene assignments is listed here.
Class: Metabolism > Xenobiotics biodegradation and metabolism

[Reactions]
  4-Hydroxybenzaldehyde => 4-Hydroxybenzoate. 4-Hydroxybenzaldehyde + NAD+ + H2O <=> 4-Hydroxybenzoate + NADH + H+ (R01293, EC 1.2.1.28). Catalysed by benzaldehyde dehydrogenase (NAD): KM427_13240.
  Benzaldehyde => Benzoate. Benzaldehyde + NAD+ + H2O <=> Benzoate + NADH + H+ (R01419, EC 1.2.1.28). Catalysed by benzaldehyde dehydrogenase (NAD): KM427_13240.
  Crotonoyl-CoA => (S)-3-Hydroxybutanoyl-CoA. (S)-3-Hydroxybutanoyl-CoA <=> Crotonoyl-CoA + H2O (R03026, EC 4.2.1.17). Catalysed by enoyl-CoA hydratase: KM427_17860, KM427_19025, KM427_20975.
  Benzamide => Benzoate. Benzamide + H2O <=> Benzoate + Ammonia (R05590, EC 3.5.1.4). Catalysed by amidase: KM427_04595.
